One subsystem of Helicobacter pylori 26695 SEED model (ModelSEED/ProjectNotebooks), a genome-scale metabolic model of Helicobacter pylori 26695: 41 reactions and 14 genes.
The model file names no subsystems; reactions are grouped by the subsystem or pathway that their identifiers have in BiGG, VMH, KEGG or MetaCyc, so a group may be only a fragment of its pathway.

1. ATP:nucleoside-diphosphate phosphatransferase, EC 2.7.4.6
   ATP + GDP <=> ADP + GTP  (cytosol)
   Genes: peg.195

2. ATP:AMP phosphotransferase, EC 2.7.4.3
   ATP + AMP <=> 2 ADP  (cytosol)
   Genes: peg.611

3. guanosine:orthophosphate ribosyltransferase, EC 2.4.2.1
   Phosphate + H+ + Guanosine <=> Guanine + Ribose 1-phosphate  (cytosol)
   Genes: peg.1165

4. GMP:pyrophosphate phosphoribosyltransferase, EC 2.4.2.7
   PRPP + Guanine => PPi + GMP  (cytosol)
   Genes: peg.727

5. NADH:guanosine-5'-phosphate oxidoreductase(deaminating), EC 1.7.1.7
   NADPH + 2 H+ + GMP => NADP + NH3 + IMP  (cytosol)
   Genes: peg.845

6. IMP:NAD+ oxidoreductase, EC 1.1.1.205
   H2O + NAD + IMP => NADH + H+ + XMP  (cytosol)
   Genes: peg.820

7. Xanthosine-5'-phosphate:L-glutamine amido-ligase (AMP-forming), EC 6.3.5.2
   H2O + ATP + L-Glutamine + XMP => PPi + AMP + L-Glutamate + H+ + GMP  (cytosol)
   Genes: peg.405

8. ATP:(d)GMP phosphotransferase, EC 2.7.4.8
   ATP + GMP <=> ADP + GDP  (cytosol)
   Genes: peg.317

9. IMP 1,2-hydrolase (decyclizing), EC 3.5.4.10
   H2O + IMP <=> FAICAR  (cytosol)
   Genes: unknown gene

10. 10-Formyltetrahydrofolate:5'-phosphoribosyl-5-amino-4-, EC 2.1.2.3
   10-Formyltetrahydrofolate + AICAR <=> Tetrahydrofolate + FAICAR  (cytosol)
   Genes: unknown gene

11. IMP:L-aspartate ligase (GDP-forming), EC 6.3.4.4
   GTP + L-Aspartate + IMP => Phosphate + GDP + 2 H+ + Adenylosuccinate  (cytosol)
   Genes: peg.251

12. N6-(1,2-Dicarboxyethyl)AMP AMP-lyase, EC 4.3.2.2
   Adenylosuccinate <=> AMP + Fumarate  (cytosol)
   Genes: peg.1099

13. 1-(5'-Phosphoribosyl)-5-amino-4-(N-succinocarboxamide)-imidazole, EC 4.3.2.2
   SAICAR <=> Fumarate + AICAR  (cytosol)
   Genes: peg.1099

14. Deoxyguanosine:orthophosphate ribosyltransferase, EC 2.4.2.1
   Phosphate + H+ + Deoxyguanosine <=> Guanine + deoxyribose-1-phosphate  (cytosol)
   Genes: peg.1165

15. Deoxyadenosine:orthophosphate ribosyltransferase, EC 2.4.2.1
   Phosphate + H+ + Deoxyadenosine <=> Adenine + deoxyribose-1-phosphate  (cytosol)
   Genes: peg.1165

16. Adenine aminohydrolase, EC 3.5.4.2
   H2O + H+ + Adenine => NH3 + HYXN  (cytosol)
   Genes: unknown gene

17. inosine:orthophosphate ribosyltransferase, EC 2.4.2.1
   Phosphate + H+ + Inosine <=> HYXN + Ribose 1-phosphate  (cytosol)
   Genes: peg.1165

18. IMP:pyrophosphate phosphoribosyltransferase, EC 2.4.2.8
   PRPP + HYXN => PPi + IMP  (cytosol)
   Genes: peg.727

19. Deoxyinosine:orthophosphate ribosyltransferase, EC 2.4.2.1
   Phosphate + H+ + Deoxyinosine <=> HYXN + deoxyribose-1-phosphate  (cytosol)
   Genes: peg.1165

20. Xanthosine:orthophosphate ribosyltransferase, EC 2.4.2.1
   Phosphate + H+ + Xanthosine <=> XAN + Ribose 1-phosphate  (cytosol)
   Genes: peg.1165

21. XMP:pyrophosphate phosphoribosyltransferase, EC 2.4.2.8
   PRPP + XAN => PPi + XMP  (cytosol)
   Genes: peg.727

22. Adenosine:orthophosphate ribosyltransferase, EC 2.4.2.1
   Phosphate + H+ + Adenosine <=> Adenine + Ribose 1-phosphate  (cytosol)
   Genes: peg.1165

23. AMP:pyrophosphate phosphoribosyltransferase, EC 2.4.2.7
   PRPP + Adenine => PPi + AMP  (cytosol)
   Genes: peg.565

24. ATP:adenylylsulfate 3'-phosphotransferase, EC 2.7.1.25
   ATP + APS => ADP + 3-phosphoadenylylsulfate  (cytosol)
   Genes: unknown gene

25. ATP:AMP phosphotransferase, EC 2.7.4.3
   ATP + dAMP <=> ADP + dADP  (cytosol)
   Genes: peg.611

26. ATP:nucleoside-diphosphate phosphatransferase, EC 2.7.4.6
   ATP + dADP <=> ADP + dATP  (cytosol)
   Genes: peg.195

27. Ribonucleotide reductase: GDP, EC 1.17.4.1
   GDP + trdrd => H2O + dGDP + trdox  (cytosol)
   Genes: peg.360

28. ATP:nucleoside-diphosphate phosphatransferase, EC 2.7.4.6
   ATP + dGDP <=> ADP + dGTP  (cytosol)
   Genes: peg.195

29. ATP:(d)GMP phosphotransferase, EC 2.7.4.8
   ATP + dGMP <=> ADP + dGDP  (cytosol)
   Genes: peg.317

30. Guanosine ribohydrolase, EC 3.2.2.1
   H2O + Guanosine => D-Ribose + Guanine  (cytosol)
   Genes: unknown gene

31. Adenosine ribohydrolase, EC 3.2.2.1
   H2O + Adenosine => D-Ribose + Adenine  (cytosol)
   Genes: unknown gene

32. Ribonucleotide reductase: ADP, EC 1.17.4.1
   ADP + trdrd => H2O + dADP + trdox  (cytosol)
   Genes: peg.360

33. 5-Phosphoribosylamine:pyrophosphate phosphoribosyltransferase, EC 2.4.2.14
   H2O + L-Glutamine + PRPP => PPi + L-Glutamate + 5-Phosphoribosylamine  (cytosol)
   Genes: unknown gene

34. 5-Phospho-D-ribosylamine:glycine ligase (ADP-forming), EC 6.3.4.13
   ATP + Glycine + 5-Phosphoribosylamine <=> ADP + Phosphate + H+ + GAR  (cytosol)
   Genes: peg.1206

35. 10-Formyltetrahydrofolate:5'-phosphoribosylglycinamide, EC 2.1.2.2
   10-Formyltetrahydrofolate + GAR => H+ + Tetrahydrofolate + N-Formyl-GAR  (cytosol)
   Genes: unknown gene

36. 5'-Phosphoribosylformylglycinamide:L-glutamine amido-ligase, EC 6.3.5.3
   H2O + ATP + L-Glutamine + N-Formyl-GAR => ADP + Phosphate + L-Glutamate + H+ + 5'-Phosphoribosylformylglycinamidine  (cytosol)
   Genes: unknown gene

37. 2-(Formamido)-N1-(5-phosphoribosyl)acetamidine cyclo-ligase, EC 6.3.3.1
   ATP + 5'-Phosphoribosylformylglycinamidine => ADP + Phosphate + H+ + AIR  (cytosol)
   Genes: unknown gene

38. 5-amino-1-(5-phospho-D-ribosyl)imidazole:carbon-dioxide ligase, EC 6.3.4.18
   ATP + H2CO3 + AIR <=> ADP + Phosphate + 2 H+ + 5-phosphoribosyl-5-carboxyaminoimidazole  (cytosol)
   Genes: unknown gene

39. 5-carboxyamino-1-(5-phospho-D-ribosyl)imidazole carboxymutase, EC 5.4.99.18
   H+ + 5-phosphoribosyl-5-carboxyaminoimidazole <=> 5'-Phosphoribosyl-4-carboxy-5-aminoimidazole  (cytosol)
   Genes: unknown gene

40. 1-(5-Phosphoribosyl)-5-amino-4-carboxyimidazole:L-aspartate ligase, EC 6.3.2.6
   ATP + L-Aspartate + 5'-Phosphoribosyl-4-carboxy-5-aminoimidazole <=> ADP + Phosphate + 2 H+ + SAICAR  (cytosol)
   Genes: unknown gene

41. Urea amidohydrolase, EC 3.5.1.5
   H2O + 2 H+ + Urea => CO2 + 2 NH3  (cytosol)
   Genes: peg.71

Subsystem: Purine metabolism